# Carbon metabolism - Cellulosilyticum sp. WCF-2
KEGG pathway cew01200
Organism: Cellulosilyticum sp. WCF-2 (Prokaryotes > Bacteria > Clostridia > Cellulosilyticum)
Derived from the reference map by orthology, which does not show that the pathway is active here.
Class: Pathway map

Carbon metabolism is the most basic aspect of life. This map presents an overall view of central carbon metabolism, where the number of carbons is shown for each compound denoted by a circle, excluding a cofactor (CoA, CoM, THF, or THMPT) that is replaced by an asterisk. The map contains carbon utilization pathways of glycolysis (map00010), pentose phosphate pathway (map00030), and citrate cycle (map00020), and six known carbon fixation pathways (map00710 and map00720) as well as some pathways of methane metabolism (map00680). The six carbon fixation pathways are: (1) reductive pentose phosphate cycle (Calvin cycle) in plants and cyanobacteria that perform oxygenic photosynthesis, (2) reductive citrate cycle in photosynthetic green sulfur bacteria and some chemolithoautotrophs, (3) 3-hydroxypropionate bi-cycle in photosynthetic green nonsulfur bacteria, two variants of 4-hydroxybutyrate pathways in Crenarchaeota called (4) hydroxypropionate-hydroxybutyrate cycle and (5) dicarboxylate-hydroxybutyrate cycle, and (6) reductive acetyl-CoA pathway in methanogenic bacteria.

Glycolysis (Embden-Meyerhof pathway), glucose => pyruvate (module M00001, complete in this genome)
(1) alpha-D-Glucose => alpha-D-Glucose 6-phosphate. ATP + alpha-D-Glucose <=> ADP + alpha-D-Glucose 6-phosphate (R01786, EC 2.7.1.2). Catalysed by glucokinase: EKH84_10770.
(2) alpha-D-Glucose 6-phosphate <=> D-Fructose 6-phosphate (R13199, EC 5.3.1.9). Catalysed by glucose-6-phosphate isomerase: EKH84_08005.
(3) D-Fructose 6-phosphate => D-Fructose 1,6-bisphosphate. ATP + D-Fructose 6-phosphate <=> ADP + D-Fructose 1,6-bisphosphate (R00756, EC 2.7.1.11). Catalysed by 6-phosphofructokinase 1: pfkA (EKH84_15840); ATP-dependent phosphofructokinase / diphosphate-dependent phosphofructokinase: EKH84_15875.
(4) D-Fructose 1,6-bisphosphate <=> Glycerone phosphate + D-Glyceraldehyde 3-phosphate (R01068, EC 4.1.2.13). Catalysed by fructose-bisphosphate aldolase, class II: fba (EKH84_09870).
(5) Glycerone phosphate <=> D-Glyceraldehyde 3-phosphate. D-Glyceraldehyde 3-phosphate <=> Glycerone phosphate (R01015, EC 5.3.1.1). Catalysed by triosephosphate isomerase (TIM): EKH84_16930.
(6) D-Glyceraldehyde 3-phosphate <=> 3-Phospho-D-glyceroyl phosphate. D-Glyceraldehyde 3-phosphate + Orthophosphate + NAD+ <=> 3-Phospho-D-glyceroyl phosphate + NADH + H+ (R01061, EC 1.2.1.12). Catalysed by glyceraldehyde 3-phosphate dehydrogenase (phosphorylating): gap (EKH84_16940).
(7) 3-Phospho-D-glyceroyl phosphate <=> 3-Phospho-D-glycerate. ATP + 3-Phospho-D-glycerate <=> ADP + 3-Phospho-D-glyceroyl phosphate (R01512, EC 2.7.2.3). Catalysed by phosphoglycerate kinase: EKH84_16935.
(8) 3-Phospho-D-glycerate <=> 2-Phospho-D-glycerate. 2-Phospho-D-glycerate <=> 3-Phospho-D-glycerate (R01518, EC 5.4.2.12). Catalysed by 2,3-bisphosphoglycerate-independent phosphoglycerate mutase: EKH84_16925; 2,3-bisphosphoglycerate-independent phosphoglycerate mutase: EKH84_10595.
(9) 2-Phospho-D-glycerate <=> Phosphoenolpyruvate. 2-Phospho-D-glycerate <=> Phosphoenolpyruvate + H2O (R00658, EC 4.2.1.11). Catalysed by enolase 1/2/3: eno (EKH84_16910).
(10) Phosphoenolpyruvate => Pyruvate. ATP + Pyruvate <=> ADP + Phosphoenolpyruvate (R00200, EC 2.7.1.40). Catalysed by pyruvate kinase: pyk (EKH84_07805), pyk (EKH84_13945), pyk (EKH84_15835).

Pentose phosphate pathway, non-oxidative phase, fructose-6P => ribose-5P (module M00007, complete in this genome)
(1) D-Fructose 6-phosphate + D-Glyceraldehyde 3-phosphate <=> D-Erythrose 4-phosphate + D-Xylulose 5-phosphate (R01067, EC 2.2.1.1). Catalysed by transketolase: tkt (EKH84_06145), tkt (EKH84_20980).
(2) D-Erythrose 4-phosphate + D-Fructose 6-phosphate <=> Sedoheptulose 7-phosphate + D-Glyceraldehyde 3-phosphate. Sedoheptulose 7-phosphate + D-Glyceraldehyde 3-phosphate <=> D-Erythrose 4-phosphate + D-Fructose 6-phosphate (R08575, EC 2.2.1.2). Catalysed by transaldolase: fsa (EKH84_06140).
(3) Sedoheptulose 7-phosphate + D-Glyceraldehyde 3-phosphate <=> D-Ribose 5-phosphate + D-Xylulose 5-phosphate (R01641, EC 2.2.1.1). Catalysed by transketolase: tkt.
(4) D-Xylulose 5-phosphate <=> D-Ribulose 5-phosphate. D-Ribulose 5-phosphate <=> D-Xylulose 5-phosphate (R01529, EC 5.1.3.1). Catalysed by ribulose-phosphate 3-epimerase: EKH84_11370.
(5) D-Ribulose 5-phosphate <=> D-Ribose 5-phosphate. D-Ribose 5-phosphate <=> D-Ribulose 5-phosphate (R01056, EC 5.3.1.6). Catalysed by ribose 5-phosphate isomerase B: rpiB (EKH84_00195).

Serine biosynthesis, glycerate-3P => serine (module M00020, complete in this genome)
(1) 3-Phospho-D-glycerate => 3-Phosphonooxypyruvate. 3-Phospho-D-glycerate + NAD+ <=> 3-Phosphonooxypyruvate + NADH + H+ (R01513, EC 1.1.1.95). Catalysed by D-3-phosphoglycerate dehydrogenase / 2-oxoglutarate reductase: EKH84_12585.
(2) 3-Phosphonooxypyruvate => O-Phospho-L-serine. O-Phospho-L-serine + 2-Oxoglutarate <=> 3-Phosphonooxypyruvate + L-Glutamate (R04173, EC 2.6.1.52). Catalysed by phosphoserine aminotransferase: serC (EKH84_12580).
(3) O-Phospho-L-serine => L-Serine. O-Phospho-L-serine + H2O <=> L-Serine + Orthophosphate (R00582, EC 3.1.3.3). Catalysed by phosphoserine phosphatase: EKH84_01090.

Citrate cycle, first carbon oxidation, oxaloacetate => 2-oxoglutarate (module M00010, complete in this genome)
(1) Oxaloacetate + Acetyl-CoA <=> Citrate. Citrate + CoA <=> Acetyl-CoA + H2O + Oxaloacetate (R00351, EC 2.3.3.1, 2.3.3.3, 2.3.3.5). Catalysed by citrate synthase: EKH84_11295; citrate (Re)-synthase: EKH84_09195.
(2) Citrate => Isocitrate. Citrate <=> cis-Aconitate + H2O (R01325, EC 4.2.1.3). Catalysed by aconitate hydratase: EKH84_00220. Then: Isocitrate <=> cis-Aconitate + H2O (R01900, EC 4.2.1.3). Catalysed by aconitate hydratase: EKH84_00220. Alternatively: Citrate <=> Isocitrate (R01324, EC 4.2.1.3). Catalysed by aconitate hydratase: EKH84_00220.
(3) Isocitrate <=> 2-Oxoglutarate. Isocitrate + NAD+ <=> 2-Oxoglutarate + CO2 + NADH + H+ (R00709, EC 1.1.1.41). Catalysed by isocitrate dehydrogenase (NAD+): EKH84_09200.

Cysteine biosynthesis, serine => cysteine (module M00021, complete in this genome)
(1) L-Serine => O-Acetyl-L-serine. L-Serine + Acetyl-CoA <=> O-Acetyl-L-serine + CoA (R00586, EC 2.3.1.30). Catalysed by serine O-acetyltransferase: cysE (EKH84_09320), EKH84_10100.
(2) O-Acetyl-L-serine + Hydrogen sulfide => L-Cysteine. O-Acetyl-L-serine + Hydrogen sulfide <=> L-Cysteine + Acetate (R00897, EC 2.5.1.47). Catalysed by cysteine synthase: EKH84_02355, EKH84_10095, cysK (EKH84_10945).

Phosphate acetyltransferase-acetate kinase pathway, acetyl-CoA => acetate (module M00579, complete in this genome)
(1) Acetyl-CoA <=> Acetyl phosphate. Acetyl-CoA + Orthophosphate <=> CoA + Acetyl phosphate (R00230, EC 2.3.1.8). Catalysed by phosphate acetyltransferase: pta (EKH84_14260); putative phosphotransacetylase: EKH84_01680.
(2) Acetyl phosphate <=> Acetate. ATP + Acetate <=> ADP + Acetyl phosphate (R00315, EC 2.7.2.1). Catalysed by acetate kinase: EKH84_14255.

Semi-phosphorylative Entner-Doudoroff pathway, gluconate => glycerate-3P (module M00308, partly present)
(1) D-Gluconic acid => 2-Dehydro-3-deoxy-D-gluconate. Reaction R01538. No gene is listed for this step.
(2) 2-Dehydro-3-deoxy-D-gluconate => 2-Dehydro-3-deoxy-6-phospho-D-gluconate. ATP + 2-Dehydro-3-deoxy-D-gluconate <=> ADP + 2-Dehydro-3-deoxy-6-phospho-D-gluconate (R01541, EC 2.7.1.45). Catalysed by 2-dehydro-3-deoxygluconokinase: EKH84_00665, EKH84_00670.
(3) 2-Dehydro-3-deoxy-6-phospho-D-gluconate <=> D-Glyceraldehyde 3-phosphate + Pyruvate (R05605, EC 4.1.2.14). Catalysed by 2-dehydro-3-deoxyphosphogluconate aldolase / (4S)-4-hydroxy-2-oxoglutarate aldolase: EKH84_00675.
(4) D-Glyceraldehyde 3-phosphate <=> 3-Phospho-D-glyceroyl phosphate. Reaction R01061 (gap), as in step 6 of module M00001.
(5) 3-Phospho-D-glyceroyl phosphate <=> 3-Phospho-D-glycerate. Reaction R01512 (EKH84_16935), as in step 7 of module M00001.

Further reactions
- Acetyl-CoA => Malonyl-CoA. ATP + Acetyl-CoA + HCO3- <=> ADP + Orthophosphate + Malonyl-CoA (R00742, EC 6.4.1.2). Catalysed by acetyl-CoA carboxylase, biotin carboxylase subunit: EKH84_18200; acetyl-CoA carboxylase carboxyl transferase subunit alpha: EKH84_18190; acetyl-CoA carboxylase carboxyl transferase subunit beta: EKH84_18195; acetyl-CoA carboxylase biotin carboxyl carrier protein: accB (EKH84_18210).
- Fumarate <=> (S)-Malate. (S)-Malate <=> Fumarate + H2O (R01082, EC 4.2.1.2). Catalysed by fumarate hydratase subunit alpha: EKH84_07005; fumarate hydratase subunit beta: EKH84_07010.
- Acetyl-CoA <=> Pyruvate. 2 Reduced ferredoxin + Acetyl-CoA + CO2 + 2 H+ <=> 2 Oxidized ferredoxin + Pyruvate + CoA (R01196, EC 1.2.7.1). Catalysed by pyruvate ferredoxin oxidoreductase alpha subunit: porA (EKH84_02300); pyruvate ferredoxin oxidoreductase beta subunit: EKH84_02295; pyruvate ferredoxin oxidoreductase delta subunit: EKH84_02305; pyruvate ferredoxin oxidoreductase gamma subunit: EKH84_02310; pyruvate-ferredoxin/flavodoxin oxidoreductase: nifJ (EKH84_07730), nifJ (EKH84_07740), nifJ (EKH84_12255).
- D-Erythrose 4-phosphate + Glycerone phosphate => Sedoheptulose 1,7-bisphosphate. Sedoheptulose 1,7-bisphosphate <=> Glycerone phosphate + D-Erythrose 4-phosphate (R01829, EC 4.1.2.13). Catalysed by fructose-bisphosphate aldolase, class II: fba.
- Acetyl-CoA <=> Pyruvate. Pyruvate + CoA + Oxidized flavodoxin <=> Acetyl-CoA + CO2 + Reduced flavodoxin (R10866, EC 1.2.8.1). Catalysed by pyruvate-ferredoxin/flavodoxin oxidoreductase: nifJ.
- Pyruvate => Phosphoenolpyruvate. ATP + Pyruvate + Orthophosphate <=> AMP + Phosphoenolpyruvate + Diphosphate (R00206, EC 2.7.9.1). Catalysed by pyruvate, orthophosphate dikinase: EKH84_14460.
- Hydrogen peroxide => Oxygen. 2 Hydrogen peroxide <=> Oxygen + 2 H2O (R00009, EC 1.11.1.6). Catalysed by catalase: EKH84_03850, EKH84_16095.
- Glyoxylate + L-Glutamate => 2-Oxoglutarate + Glycine. Glycine + 2-Oxoglutarate <=> Glyoxylate + L-Glutamate (R00372, EC 2.6.1.44). Catalysed by alanine-glyoxylate transaminase / (R)-3-amino-2-methylpropionate-pyruvate transaminase: EKH84_15175.
- Glyoxylate => Glycine. L-Alanine + Glyoxylate <=> Pyruvate + Glycine (R00369, EC 2.6.1.44). Catalysed by alanine-glyoxylate transaminase / (R)-3-amino-2-methylpropionate-pyruvate transaminase: EKH84_15175.
- Glycine => L-Serine. 5,10-Methylenetetrahydrofolate + Glycine + H2O <=> Tetrahydrofolate + L-Serine (R00945, EC 2.1.2.1). Catalysed by glycine hydroxymethyltransferase: EKH84_09015.
- D-Glycerate => 2-Phospho-D-glycerate. D-Glycerate + ATP <=> 2-Phospho-D-glycerate + ADP (R08572, EC 2.7.1.165). Catalysed by glycerate 2-kinase: EKH84_04620.
- (S)-Malate <=> Pyruvate. (S)-Malate + NAD+ <=> Pyruvate + CO2 + NADH + H+ (R00214, EC 1.1.1.38). Catalysed by malate dehydrogenase (oxaloacetate-decarboxylating): EKH84_07945.
- Formate + Tetrahydrofolate => 10-Formyltetrahydrofolate. Tetrahydrofolate + Formate + ATP <=> ADP + Orthophosphate + 10-Formyltetrahydrofolate (R00943, EC 6.3.4.3). Catalysed by formate--tetrahydrofolate ligase: EKH84_12975.
- 10-Formyltetrahydrofolate => 5,10-Methenyltetrahydrofolate. 5,10-Methenyltetrahydrofolate + H2O <=> 10-Formyltetrahydrofolate + H+ (R01655, EC 3.5.4.9). Catalysed by methylenetetrahydrofolate dehydrogenase (NADP+) / methenyltetrahydrofolate cyclohydrolase: folD (EKH84_12980).
- 5,10-Methenyltetrahydrofolate => 5,10-Methylenetetrahydrofolate. 5,10-Methylenetetrahydrofolate + NADP+ <=> 5,10-Methenyltetrahydrofolate + NADPH (R01220, EC 1.5.1.5). Catalysed by methylenetetrahydrofolate dehydrogenase (NADP+) / methenyltetrahydrofolate cyclohydrolase: folD.
- 5,10-Methylenetetrahydrofolate => 5-Methyltetrahydrofolate. 5-Methyltetrahydrofolate + NAD+ <=> 5,10-Methylenetetrahydrofolate + NADH + H+ (R07168, EC 1.5.1.54). Catalysed by methylenetetrahydrofolate reductase (NADH): metF (EKH84_21710).
- Oxaloacetate => Phosphoenolpyruvate. ATP + Oxaloacetate <=> ADP + Phosphoenolpyruvate + CO2 (R00341, EC 4.1.1.49). Catalysed by phosphoenolpyruvate carboxykinase (ATP): EKH84_06420.
- D-Ribose 5-phosphate <=> 5-Phospho-alpha-D-ribose 1-diphosphate. ATP + D-Ribose 5-phosphate <=> AMP + 5-Phospho-alpha-D-ribose 1-diphosphate (R01049, EC 2.7.6.1). Catalysed by ribose-phosphate pyrophosphokinase: EKH84_08250, EKH84_10255.
- Succinate semialdehyde <=> 4-Hydroxybutanoic acid. 4-Hydroxybutanoic acid + NAD+ <=> Succinate semialdehyde + NADH + H+ (R01644, EC 1.1.1.61). Catalysed by 4-hydroxybutyrate dehydrogenase: EKH84_04070.
- D-Glyceraldehyde 3-phosphate => 3-Phospho-D-glycerate. D-Glyceraldehyde 3-phosphate + NADP+ + H2O <=> 3-Phospho-D-glycerate + NADPH + H+ (R01058, EC 1.2.1.9). Catalysed by glyceraldehyde-3-phosphate dehydrogenase (NADP+): EKH84_01095.
- alpha-D-Glucose 6-phosphate <=> beta-D-Fructose 6-phosphate (R02740, EC 5.3.1.9). Catalysed by glucose-6-phosphate isomerase: EKH84_08005.
- L-Serine => Ammonia + Pyruvate. L-Serine <=> Pyruvate + Ammonia (R00220, EC 4.3.1.17, 4.3.1.19). Catalysed by L-serine dehydratase: sdaAB (EKH84_11605), sdaAA (EKH84_11610), sdaAB (EKH84_16120), sdaAA (EKH84_16125); threonine dehydratase: EKH84_08935.

Modules complete in this genome
- Serine biosynthesis, glycerate-3P => serine (M00020)
- Cysteine biosynthesis, serine => cysteine (M00021)
- Citrate cycle, first carbon oxidation, oxaloacetate => 2-oxoglutarate (M00010)
- Glycolysis, core module involving three-carbon compounds (M00002)
- PRPP biosynthesis, ribose-5P => PRPP (M00005)
- Glycolysis (Embden-Meyerhof pathway), glucose => pyruvate (M00001)
- Pentose phosphate pathway, non-oxidative phase, fructose-6P => ribose-5P (M00007)
- Phosphate acetyltransferase-acetate kinase pathway, acetyl-CoA => acetate (M00579)
- Pyruvate oxidation, pyruvate => acetyl-CoA (M00307)
